Path2Models BMID000000141911: Amino sugar and nucleotide sugar metabolism
Organism: Acidianus hospitalis (strain W1)
13 reactions and 12 genes.
The model assigns no subsystems; reactions are grouped by the KEGG pathway of their KEGG reaction, so a group may be only a fragment of its pathway. Arrows are two-way because the pipeline did not curate directions.

reaction | equation | compartment | EC | gene rule | PMID
MNXR55998_i: UDP-glucose 4-epimerase | UDP-D-glucose(2-) ⇌ UDP-alpha-D-galactose | intracellular | 5.1.3.2 | AHOS_RS10730 [Ahos_2069] | -
MNXR542_i: N-Acetyl-D-glucosamine-6-phosphate amidohydrolase | H2O + N-acetyl-D-glucosamine 6-phosphate ⇌ acetate + 2-ammonio-2-deoxy-D-glucopyranose 6-phosphate(1-) | intracellular | 3.5.1.25 | nagA [Ahos_0331] or MetaCyc_GHY6_332_MONOMER | -
MNXR37162_i: L-glutamine:D-fructose-6-phosphate isomerase (deaminating) | L-glutamine zwitterion + beta-D-fructofuranose 6-phosphate(2-) ⇌ 2-ammonio-2-deoxy-D-glucopyranose 6-phosphate(1-) + L-glutamate | intracellular | 2.6.1.16 | glmS [Ahos_0330] or glmS [Ahos_1459] or cobB [Ahos_1901] or MetaCyc_GHY6_1517_MONOMER | -
MNXR37125_i: D-glucosamine-6-phosphate aminohydrolase (ketol isomerizing) | H2O + 2-ammonio-2-deoxy-D-glucopyranose 6-phosphate(1-) ⇌ NH4(+) + beta-D-fructofuranose 6-phosphate(2-) | intracellular | 3.5.99.6 | cobB [Ahos_1901] or glmS [Ahos_0330] or glmS [Ahos_1459] | -
MNXR35757_i: alpha-D-Glucose 6-phosphate ketol-isomerase | beta-D-fructofuranose 6-phosphate(2-) ⇌ alpha-D-glucose 6-phosphate(2-) | intracellular | 5.3.1.9 | AHOS_RS02480 [Ahos_0490] | -
MNXR34277_i: alpha-D-Glucose 1-phosphate 1,6-phosphomutase | alpha-D-glucose 6-phosphate(2-) ⇌ alpha-D-glucose 1-phosphate(2-) | intracellular | 5.4.2.10, 5.4.2.2, 5.4.2.5, 5.4.2.6, 5.4.2.8 | glmM [Ahos_0595] or MetaCyc_GHY6_603_MONOMER | -
MNXR35641_i: D-mannose-6-phosphate aldose-ketose-isomerase | beta-D-fructofuranose 6-phosphate(2-) ⇌ D-mannopyranose 6-phosphate(2-) | intracellular | 5.3.1.8 | AHOS_RS02480 [Ahos_0490] or MetaCyc_GHY6_491_MONOMER | -
MNXR4351_i: D-mannose 6-phosphate 1,6-phosphomutase | alpha-D-mannose 1-phosphate(2-) ⇌ D-mannopyranose 6-phosphate(2-) | intracellular | 5.4.2.8 | glmM [Ahos_0595] | -
MNXR375_i: acetyl-CoA:D-glucosamine-6-phosphate N-acetyltransferase | H(+) + CoA + N-acetyl-D-glucosamine 6-phosphate ⇌ acetyl-CoA(4-) + 2-ammonio-2-deoxy-D-glucopyranose 6-phosphate(1-) | intracellular | 2.3.1.4 | nagA [Ahos_0331] | -
MNXR2417_i: Acetyl-CoA:D-glucosamine-1-phosphate N-acetyltransferase | H(+) + CoA + N-acetyl-alpha-D-glucosamine 1-phosphate(2-) ⇌ acetyl-CoA(4-) + alpha-D-glucosamine 1-phosphate(1-) | intracellular | 2.3.1.157 | spn [Ahos_0822] | -
MNXR3412_i: GTP:alpha-D-mannose-1-phosphate guanylyltransferase | H(+) + GTP + alpha-D-mannose 1-phosphate(2-) ⇌ diphosphate(3-) + GDP-alpha-D-mannose | intracellular | 2.7.7.13 | AHOS_RS06190 [Ahos_1202] | -
MNXR55693_i: GDP:D-mannose-1-phosphate guanylyltransferase | H(+) + GDP-alpha-D-mannose + phosphate ⇌ H(+) + GDP(2-) + alpha-D-mannose 1-phosphate(2-) | intracellular | 2.7.7.22 | AHOS_RS06190 [Ahos_1202] | -
MNXR5200_i: UTP:N-acetyl-alpha-D-glucosamine-1-phosphate uridylyltransferase | H(+) + diphosphate(3-) + UDP-N-acetyl-alpha-D-glucosamine(2-) ⇌ H(+) + UTP (3-) + N-acetyl-alpha-D-glucosamine 1-phosphate(2-) | intracellular | 2.7.7.23 | spn [Ahos_0822] | -